# De Novo Triacylglycerol Biosynthesis TG(i-20:0/i-12:0/i-22:0) (SMP0103890, PW104930)

Organism: Mus musculus
Category: Metabolic
Propagated by homology from PW041290

## Description
A triglyceride (TG, triacylglycerol, TAG, or triacylglyceride) is an ester derived from glycerol and three fatty acids. Triglycerides are the main constituents of body fat in humans and other animals, as well as vegetable fat. They are also present in the blood to enable the bidirectional transference of adipose fat and blood glucose from the liver, and are a major component of human skin oils (Wikipedia). De novo biosynthesis of triglycerides is also known as the phosphatidic acid pathway, and it is mainly associated with the liver and adipose tissue. All membrane-localized enzymes are coloured dark green in the image. First, dihydroxyacetone phosphate (or glycerone phosphate) from glycolysis is used by the cytosolic enzyme glycerol-3-phosphate dehydrogenase [NAD(+)] to synthesize sn-glycerol 3-phosphate. Second, the mitochondrial outer membrane enzyme glycerol-3-phosphate acyltransferase esterifies an acyl-group to the sn-1 position of sn-glycerol 3-phosphate to form 1-acyl-sn-glycerol 3-phosphate (lysophosphatidic acid or LPA). The next three steps are localized to the endoplasmic reticulum membrane. The enzyme 1-acyl-sn-glycerol-3-phosphate acyltransferase converts LPA into phosphatidic acid (1,2-diacyl-sn-glycerol 3-phosphate) by esterifying an acyl-group to the sn-2 position of the glycerol backbone. Next, magnesium-dependent phosphatidate phosphatase catalyzes the conversion of phosphatidic acid into diacylglycerol. Last, the enzyme diacylglycerol O-acyltransferase synthesizes triacylglycerol from diacylglycerol and a fatty acyl-CoA.

## Reactions and transport
1. NADH + Dihydroxyacetone phosphate + Hydrogen Ion => NAD + Glycerol 3-phosphate; enzyme: Glycerol-3-phosphate dehydrogenase [NAD(+)], cytoplasmic (Gpd1)
2. Isoeicosanoyl-CoA + Glycerol 3-phosphate => Coenzyme A + LPA(i-20:0/0:0); enzyme: Glycerol-3-phosphate acyltransferase 1, mitochondrial (Gpam)
3. Transport: LPA(i-20:0/0:0) [Mitochondrial Outer Membrane] => LPA(i-20:0/0:0) [Endoplasmic Reticulum Membrane]
4. LPA(i-20:0/0:0) + Isododecanoyl-CoA => Coenzyme A + PA(i-20:0/i-12:0); enzyme: 1-acyl-sn-glycerol-3-phosphate acyltransferase beta (Agpat2)
5. PA(i-20:0/i-12:0) + Water => DG(i-20:0/i-12:0/0:0) + Phosphate; enzyme: Phosphatidate phosphatase LPIN1 (Lpin1)
6. DG(i-20:0/i-12:0/0:0) + Isodocosanoyl-CoA => Coenzyme A + TG(i-20:0/i-12:0/i-22:0); enzyme: Diacylglycerol O-acyltransferase 1 (Dgat1)

## Linked pathways
Glycolysis via Dihydroxyacetone phosphate

## Proteins
Diacylglycerol O-acyltransferase 1 (Dgat1, Q9Z2A7); Glycerol-3-phosphate acyltransferase 1, mitochondrial (Gpam, Q61586); Phosphatidate phosphatase LPIN1 (Lpin1, Q91ZP3); 1-acyl-sn-glycerol-3-phosphate acyltransferase beta (Agpat2, Q8K3K7); Glycerol-3-phosphate dehydrogenase [NAD(+)], cytoplasmic (Gpd1, P13707)

## Metabolites
Coenzyme A; DG(i-20:0/i-12:0/0:0); Dihydroxyacetone phosphate; Glycerol 3-phosphate; Hydrogen Ion; Isodocosanoyl-CoA; Isododecanoyl-CoA; Isoeicosanoyl-CoA; LPA(i-20:0/0:0); NAD; NADH; PA(i-20:0/i-12:0); Phosphate; TG(i-20:0/i-12:0/i-22:0); Water

## References
PMID 8944226